Glycine, serine and threonine metabolism in an organism or community that the file does not name
Subsystem of unknown_taxon_SEED_model (freiburgermsu/CommScores), a genome-scale metabolic model of an organism or community that the file does not name. It holds 30 reactions and 76 genes.
The model file names no subsystems; reactions are grouped by the subsystem or pathway that their identifiers have in BiGG, VMH, KEGG or MetaCyc, so a group may be only a fragment of its pathway.

reaction | equation | compartment | EC | gene rule | PMID
ATP:L-aspartate 4-phosphotransferase | ATP + L-Aspartate <=> ADP + 4-Phospho-L-aspartate | cytosol | 2.7.2.4 | PAg2_S8_assembly.RAST.CDS.1943 or PAg2_S8_assembly.RAST.CDS.1943_mRNA or PAg2_S8_assembly.RAST.CDS.3946 or PAg2_S8_assembly.RAST.CDS.4202 | -
L-Aspartate-4-semialdehyde:NADP+ oxidoreductase (phosphorylating) | NADPH + H+ + 4-Phospho-L-aspartate => NADP + Phosphate + L-Aspartate4-semialdehyde | cytosol | 1.2.1.11 | PAg2_S8_assembly.RAST.CDS.2698 or PAg2_S8_assembly.RAST.CDS.2698_mRNA | -
L-Homoserine:NAD+ oxidoreductase | NAD + L-Homoserine <=> NADH + H+ + L-Aspartate4-semialdehyde | cytosol | 1.1.1.3 | PAg2_S8_assembly.RAST.CDS.3946 or PAg2_S8_assembly.RAST.CDS.4202 | -
L-Homoserine:NADP+ oxidoreductase | NADP + L-Homoserine <=> NADPH + H+ + L-Aspartate4-semialdehyde | cytosol | 1.1.1.3 | PAg2_S8_assembly.RAST.CDS.3946 or PAg2_S8_assembly.RAST.CDS.4202 | -
L-2,4-diaminobutyrate:2-oxoglutarate 4-aminotransferase | L-Glutamate + L-Aspartate4-semialdehyde <=> 2-Oxoglutarate + L-2,4-Diaminobutyrate | cytosol | 2.6.1.-, 2.6.1.76 | PAg2_S8_assembly.RAST.CDS.1891 or PAg2_S8_assembly.RAST.CDS.1891_mRNA | -
3-Phosphoserine:2-oxoglutarate aminotransferase | 2-Oxoglutarate + phosphoserine <=> L-Glutamate + 3-Phosphonooxypyruvate | cytosol | 2.6.1.52 | PAg2_S8_assembly.RAST.CDS.199 or PAg2_S8_assembly.RAST.CDS.199_mRNA | -
3-Phospho-D-glycerate:NAD+ 2-oxidoreductase | NAD + 3-Phosphoglycerate <=> NADH + H+ + 3-Phosphonooxypyruvate | cytosol | 1.1.1.95 | PAg2_S8_assembly.RAST.CDS.1307 or PAg2_S8_assembly.RAST.CDS.1307_mRNA or PAg2_S8_assembly.RAST.CDS.2323 or PAg2_S8_assembly.RAST.CDS.2323_mRNA or PAg2_S8_assembly.RAST.CDS.2607 or PAg2_S8_assembly.RAST.CDS.2607_mRNA or PAg2_S8_assembly.RAST.CDS.4029 or PAg2_S8_assembly.RAST.CDS.4029_mRNA | -
ATP:(R)-glycerate 3-phosphotransferase | ATP + Glycerate => ADP + H+ + 3-Phosphoglycerate | cytosol | 2.7.1.31 | PAg2_S8_assembly.RAST.CDS.4240 or PAg2_S8_assembly.RAST.CDS.4240_mRNA | -
D-Glycerate:NADP+ 2-oxidoreductase | NADP + Glycerate <=> NADPH + H+ + Hydroxypyruvate | cytosol | 1.1.1.79, 1.1.1.81 | PAg2_S8_assembly.RAST.CDS.4061 or PAg2_S8_assembly.RAST.CDS.4061_mRNA | -
L-Serine:pyruvate aminotransferase | Pyruvate + L-Serine <=> L-Alanine + Hydroxypyruvate | cytosol | 2.6.1.51 | PAg2_S8_assembly.RAST.CDS.4377 | -
D Glycerate NAD plus 2 oxidoreductase | NAD + Glycerate <=> NADH + H+ + Hydroxypyruvate | cytosol | 1.1.1.26, 1.1.1.29, 1.1.1.81 | (PAg2_S8_assembly.RAST.CDS.4061 or PAg2_S8_assembly.RAST.CDS.4061_mRNA) or PAg2_S8_assembly.RAST.CDS.428 | -
ATP:L-homoserine O-phosphotransferase | ATP + L-Homoserine => ADP + H+ + O-Phospho-L-homoserine | cytosol | 2.7.1.39 | PAg2_S8_assembly.RAST.CDS.3945 or PAg2_S8_assembly.RAST.CDS.3945_mRNA | -
O phospho L homoserine phosphate lyase adding waterL threonine forming | H2O + O-Phospho-L-homoserine => Phosphate + L-Threonine | cytosol | 4.2.3.1, 4.2.99.2 | PAg2_S8_assembly.RAST.CDS.3944 or PAg2_S8_assembly.RAST.CDS.3944_mRNA | -
L threonine ammonia lyase 2 oxobutanoate forming | L-Threonine => NH3 + 2-Oxobutyrate | cytosol | 4.3.1.19 | PAg2_S8_assembly.RAST.CDS.2565 or PAg2_S8_assembly.RAST.CDS.2565_mRNA | -
L-Threonine:NAD+ oxidoreductase | NAD + L-Threonine <=> NADH + H+ + L-2-Amino-acetoacetate | cytosol | 1.1.1.103 | PAg2_S8_assembly.RAST.CDS.4165 | -
L threonine acetaldehyde lyase glycine forming | L-Threonine <=> Glycine + Acetaldehyde | cytosol | 4.1.2.5 | PAg2_S8_assembly.RAST.CDS.177 or PAg2_S8_assembly.RAST.CDS.177_mRNA | -
5,10-Methylenetetrahydrofolate:glycine hydroxymethyltransferase | H2O + Glycine + 5-10-Methylenetetrahydrofolate <=> L-Serine + Tetrahydrofolate | cytosol | 2.1.2.1 | PAg2_S8_assembly.RAST.CDS.3562 or PAg2_S8_assembly.RAST.CDS.3562_mRNA | -
L-serine ammonia-lyase | L-Serine => NH3 + Pyruvate | cytosol | 4.2.1.13, 4.3.1.17, 4.3.1.19 | (PAg2_S8_assembly.RAST.CDS.2565 or PAg2_S8_assembly.RAST.CDS.2565_mRNA) or (PAg2_S8_assembly.RAST.CDS.1076 and PAg2_S8_assembly.RAST.CDS.1076) or (PAg2_S8_assembly.RAST.CDS.1527 or PAg2_S8_assembly.RAST.CDS.1527_mRNA) | -
L serine hydro lyase adding 1 C indol 3 ylglycerol 3 phosphate L tryptophan and glyceraldehyde 3 phosphate forming | L-Serine + Indoleglycerol phosphate => H2O + L-Tryptophan + Glyceraldehyde3-phosphate | cytosol | 4.2.1.20 | (PAg2_S8_assembly.RAST.CDS.993 or PAg2_S8_assembly.RAST.CDS.993_mRNA) and (PAg2_S8_assembly.RAST.CDS.992 or PAg2_S8_assembly.RAST.CDS.992_mRNA) | -
S aminomethyldihydrolipoylprotein 6S tetrahydrofolate aminomethyltransferase ammonia forming | Tetrahydrofolate + S-Aminomethyldihydrolipoylprotein => NH3 + 5-10-Methylenetetrahydrofolate + Dihydrolipolprotein | cytosol | 2.1.2.10 | (PAg2_S8_assembly.RAST.CDS.2315 or PAg2_S8_assembly.RAST.CDS.2315_mRNA) and (PAg2_S8_assembly.RAST.CDS.2316 or PAg2_S8_assembly.RAST.CDS.2316_mRNA) | -
dihydrolipoylprotein:NAD+ oxidoreductase | NAD + Dihydrolipolprotein <=> NADH + H+ + Lipoylprotein | cytosol | 1.8.1.4 | PAg2_S8_assembly.RAST.CDS.3862 | -
glycine lipoylprotein oxidoreductase decarboxylating and acceptor aminomethylating | Glycine + H+ + Lipoylprotein => CO2 + S-Aminomethyldihydrolipoylprotein | cytosol | 1.4.4.2 | PAg2_S8_assembly.RAST.CDS.2314 or PAg2_S8_assembly.RAST.CDS.2314_mRNA | -
glycine oxygen oxidoreductase deaminating | H2O + O2 + Glycine => NH3 + H2O2 + Glyoxalate | cytosol | 1.4.3.19, 1.4.3.2, 1.4.3.3 | PAg2_S8_assembly.RAST.CDS.4044 or PAg2_S8_assembly.RAST.CDS.4044_mRNA | -
L-Allothreonine acetaldehyde-lyase | L-Allothreonine <=> Glycine + Acetaldehyde | cytosol | 4.1.2.48, 4.1.2.49, 4.1.2.5 | PAg2_S8_assembly.RAST.CDS.177 or PAg2_S8_assembly.RAST.CDS.177_mRNA | -
Acetyl CoA glycine C acetyltransferase | Acetyl-CoA + Glycine => CoA + L-2-Amino-acetoacetate | cytosol | 2.3.1.29 | PAg2_S8_assembly.RAST.CDS.4164 or PAg2_S8_assembly.RAST.CDS.4164_mRNA | -
Succinyl-CoA:glycine C-succinyl-transferase(decarboxylating) | Glycine + H+ + Succinyl-CoA => CoA + CO2 + 5-Aminolevulinate | cytosol | 2.3.1.37 | unknown gene | -
O phospho L serine phosphohydrolase | H2O + phosphoserine => Phosphate + L-Serine | cytosol | 3.1.3.3 | PAg2_S8_assembly.RAST.CDS.153 or PAg2_S8_assembly.RAST.CDS.153_mRNA or PAg2_S8_assembly.RAST.CDS.3977 or PAg2_S8_assembly.RAST.CDS.3977_mRNA | -
choline dehydrogenase | NAD + Choline <=> NADH + H+ + Betaine aldehyde | cytosol | 1.1.1.1 | (PAg2_S8_assembly.RAST.CDS.1104 or PAg2_S8_assembly.RAST.CDS.1104_mRNA) or (PAg2_S8_assembly.RAST.CDS.1015 or PAg2_S8_assembly.RAST.CDS.1111 or PAg2_S8_assembly.RAST.CDS.1111_mRNA or PAg2_S8_assembly.RAST.CDS.1725 or PAg2_S8_assembly.RAST.CDS.1725_mRNA or PAg2_S8_assembly.RAST.CDS.1972 or PAg2_S8_assembly.RAST.CDS.1972_mRNA or PAg2_S8_assembly.RAST.CDS.2584 or PAg2_S8_assembly.RAST.CDS.2584_mRNA or PAg2_S8_assembly.RAST.CDS.3399 or PAg2_S8_assembly.RAST.CDS.3399_mRNA or PAg2_S8_assembly.RAST.CDS.3747 or PAg2_S8_assembly.RAST.CDS.3747_mRNA or PAg2_S8_assembly.RAST.CDS.3851 or PAg2_S8_assembly.RAST.CDS.3851_mRNA) | -
p-cumic alcohol:NAD+ oxidoreductase | H2O + NAD + Betaine aldehyde => NADH + 2 H+ + BET | cytosol | 1.2.1.8 | PAg2_S8_assembly.RAST.CDS.1103 or PAg2_S8_assembly.RAST.CDS.1103_mRNA | -
p-Cumic alcohol:NADP+ oxidoreductase | H2O + NADP + Betaine aldehyde => NADPH + 2 H+ + BET | cytosol | 1.2.1.8 | PAg2_S8_assembly.RAST.CDS.1103 or PAg2_S8_assembly.RAST.CDS.1103_mRNA | -

Genes: PAg2_S8_assembly.RAST.CDS.1103, PAg2_S8_assembly.RAST.CDS.1103_mRNA, PAg2_S8_assembly.RAST.CDS.2565, PAg2_S8_assembly.RAST.CDS.2565_mRNA, PAg2_S8_assembly.RAST.CDS.1076, PAg2_S8_assembly.RAST.CDS.1527, PAg2_S8_assembly.RAST.CDS.1527_mRNA, PAg2_S8_assembly.RAST.CDS.3862, PAg2_S8_assembly.RAST.CDS.1943, PAg2_S8_assembly.RAST.CDS.1943_mRNA, PAg2_S8_assembly.RAST.CDS.3946, PAg2_S8_assembly.RAST.CDS.4202, PAg2_S8_assembly.RAST.CDS.4240, PAg2_S8_assembly.RAST.CDS.4240_mRNA, PAg2_S8_assembly.RAST.CDS.3562, PAg2_S8_assembly.RAST.CDS.3562_mRNA, PAg2_S8_assembly.RAST.CDS.4044, PAg2_S8_assembly.RAST.CDS.4044_mRNA, PAg2_S8_assembly.RAST.CDS.2698, PAg2_S8_assembly.RAST.CDS.2698_mRNA, PAg2_S8_assembly.RAST.CDS.4061, PAg2_S8_assembly.RAST.CDS.4061_mRNA, PAg2_S8_assembly.RAST.CDS.4377, PAg2_S8_assembly.RAST.CDS.3945, PAg2_S8_assembly.RAST.CDS.3945_mRNA, PAg2_S8_assembly.RAST.CDS.153, PAg2_S8_assembly.RAST.CDS.153_mRNA, PAg2_S8_assembly.RAST.CDS.3977, PAg2_S8_assembly.RAST.CDS.3977_mRNA, PAg2_S8_assembly.RAST.CDS.3944, PAg2_S8_assembly.RAST.CDS.3944_mRNA, PAg2_S8_assembly.RAST.CDS.2314, PAg2_S8_assembly.RAST.CDS.2314_mRNA, PAg2_S8_assembly.RAST.CDS.1307, PAg2_S8_assembly.RAST.CDS.1307_mRNA, PAg2_S8_assembly.RAST.CDS.2323, PAg2_S8_assembly.RAST.CDS.2323_mRNA, PAg2_S8_assembly.RAST.CDS.2607, PAg2_S8_assembly.RAST.CDS.2607_mRNA, PAg2_S8_assembly.RAST.CDS.4029, PAg2_S8_assembly.RAST.CDS.4029_mRNA, PAg2_S8_assembly.RAST.CDS.2315, PAg2_S8_assembly.RAST.CDS.2315_mRNA, PAg2_S8_assembly.RAST.CDS.2316, PAg2_S8_assembly.RAST.CDS.2316_mRNA, PAg2_S8_assembly.RAST.CDS.4165, PAg2_S8_assembly.RAST.CDS.177, PAg2_S8_assembly.RAST.CDS.177_mRNA, PAg2_S8_assembly.RAST.CDS.428, PAg2_S8_assembly.RAST.CDS.1891, PAg2_S8_assembly.RAST.CDS.1891_mRNA, PAg2_S8_assembly.RAST.CDS.1104, PAg2_S8_assembly.RAST.CDS.1104_mRNA, PAg2_S8_assembly.RAST.CDS.1015, PAg2_S8_assembly.RAST.CDS.1111, PAg2_S8_assembly.RAST.CDS.1111_mRNA, PAg2_S8_assembly.RAST.CDS.1725, PAg2_S8_assembly.RAST.CDS.1725_mRNA, PAg2_S8_assembly.RAST.CDS.1972, PAg2_S8_assembly.RAST.CDS.1972_mRNA, PAg2_S8_assembly.RAST.CDS.2584, PAg2_S8_assembly.RAST.CDS.2584_mRNA, PAg2_S8_assembly.RAST.CDS.3399, PAg2_S8_assembly.RAST.CDS.3399_mRNA, PAg2_S8_assembly.RAST.CDS.3747, PAg2_S8_assembly.RAST.CDS.3747_mRNA, PAg2_S8_assembly.RAST.CDS.3851, PAg2_S8_assembly.RAST.CDS.3851_mRNA, PAg2_S8_assembly.RAST.CDS.993, PAg2_S8_assembly.RAST.CDS.993_mRNA, PAg2_S8_assembly.RAST.CDS.992, PAg2_S8_assembly.RAST.CDS.992_mRNA, PAg2_S8_assembly.RAST.CDS.4164, PAg2_S8_assembly.RAST.CDS.4164_mRNA, PAg2_S8_assembly.RAST.CDS.199, PAg2_S8_assembly.RAST.CDS.199_mRNA